Cardiolipin Biosynthesis CL(14:1(9Z)/16:1(11Z)/18:0/22:1(9Z)) (SMP0010279, PW011137)

Organism: Saccharomyces cerevisiae
Category: Metabolic

Summary:
The biosynthesis of cardiolipin (CL) begins in the endoplasmic reticulum. Glycerone phosphate interacts with an NADPH resulting in the release of NADP and glycerol 3-phosphate. Glycerol 3-phosphate reacts with glycerol-3-phosphate O-acyltransferase resulting in the release of 1-acyl-sn-glycerol 3-phosphate (lysophosphatidic acid or LysoPA). The resulting compound reacts with an acyl-CoA via lysophosphatidate acyltransferase, resulting in the release of a phosphatidic acid (PA or 1,2-diacyl-sn-glycerol 3-phosphate). Phosphatidic acid is transported to the mitochondrial outer membrane. Once in, it gets transported into the mitochondrial inner membrane. The phosphatidic acid reacts with cytidine triphosphate through a phosphatidate cytidyltransferase resulting in the release of a CDP-diacylglycerol (CDP-DG). The resulting compound reacts with a glycerol 3-phosphate through a CDP-diacylglycerol-glycerol-3-phosphate 3-phosphatidyltransferase resulting in the release of cytidine monophosphate and phosphatidylglycerophosphate (PGP). PGP reacts with phosphatidylglycerophosphatase GEP4 resulting in the release of phosphatidylglycerol (PG). PG reacts with a CDP-DG through a cardiolipin synthase resulting in the release of CL and cytidine monophosphate. Cardiolipin remodelling begins with the removal of an acyl chain to form 1-monolysocardiolipin (1-MLCL) via the lipase Cld1p. This is followed by the enzyme Taz1p transferring an acyl chain from a phospholipid (e.g. phosphatidylcholine) to reform cardiolipin.

Proteins:
Glycerol-3-phosphate O-acyltransferase 2 (GPT2, P36148); Glycerol-3-phosphate O-acyltransferase 1 (SCT1, P32784); acyl-CoA:lyso-phospholipid acyltransferase (ALE1, Q08548); Probable 1-acyl-sn-glycerol-3-phosphate acyltransferase (SLC1, P33333); Lipase 4 (TGL4, P36165); Lysophosphatidic acid:oleoyl-CoA acyltransferase 1 (LOA1, Q06508); Lipase 5 (TGL5, Q12043); CDP-diacylglycerol--glycerol-3-phosphate 3-phosphatidyltransferase (PGS1, P25578); Phosphatidate cytidylyltransferase, mitochondrial (TAM41, P53230); Phosphatidylglycerophosphatase GEP4, mitochondrial (GEP4, P38812); Protein UPS1, mitochondrial (UPS1, Q05776); Mitochondrial distribution and morphology protein 34 (MDM34, P53083); Phosphatidate cytidylyltransferase (CDS1, P38221); Mitochondrial distribution and morphology protein 35 (MDM35, O60200); Maintenance of mitochondrial morphology protein 1 (MMM1, P41800); Mitochondrial distribution and morphology protein 10 (MDM10, P18409); Mitochondrial distribution and morphology protein 12 (MDM12, Q92328); Cardiolipin synthase (CMP-forming) (CRD1, Q07560); lipase Cldp1 (CENPK1137D_3078, N1P9W4); transacylase Taz1p (CENPK1137D_1833, N1NWI7)

Metabolites:
(2E)-Hexadecenoyl-CoA; 1-MLCL(0:0/16:0/16:0/16:0); 1-palmitoylglycerol 3-phosphate; 2-MLCL(16:0/16:0/16:0/0:0); CDP-DG(14:1(9Z)/16:1(11Z)); CDP-DG(18:0/22:1(9Z)); CL(14:1(9Z)/16:1(11Z)/18:0/22:1(9Z)); Coenzyme A; Cytidine monophosphate; Cytidine triphosphate; Glycerol 3-phosphate; Glycerone phosphate; Hydrogen Ion; NADP; NADPH; PA(14:1(9Z)/16:1(11Z)); PG(14:1(9Z)/16:1(11Z)); PGP(14:1(9Z)/16:1(11Z)); Palmityl-CoA; Phosphate; Pyrophosphate; Water

Reactions and transport:
1. Hydrogen Ion + Glycerone phosphate + NADPH => NADP + Glycerol 3-phosphate
2. (2E)-Hexadecenoyl-CoA + Glycerol 3-phosphate => Coenzyme A + 1-palmitoylglycerol 3-phosphate; catalysed by Glycerol-3-phosphate O-acyltransferase (GPT2, SCT1)
3. Palmityl-CoA + 1-palmitoylglycerol 3-phosphate => Coenzyme A + PA(14:1(9Z)/16:1(11Z)); catalysed by oleoyl-CoA: lysophosphatidate acyltransferase (LOA1, ALE1, TGL4, SLC1, TGL5)
4. Transport: PA(14:1(9Z)/16:1(11Z)) [Mitochondrial Outer Membrane] => PA(14:1(9Z)/16:1(11Z)) [Inner Membrane]; transporter: Ups1/Mdm35p heterodimer (UPS1, MDM35)
5. Transport: PA(14:1(9Z)/16:1(11Z)) [Endoplasmic Reticulum] => PA(14:1(9Z)/16:1(11Z)) [Mitochondrial Outer Membrane]; transporter: ERMES COMPLEX (MMM1, MDM12, MDM10, MDM34)
6. Cytidine triphosphate + Hydrogen Ion + PA(14:1(9Z)/16:1(11Z)) => Pyrophosphate + CDP-DG(14:1(9Z)/16:1(11Z)); catalysed by Phosphatidate cytidylyltransferase (CDS1, TAM41); EC 2.7.7.41
7. CDP-DG(14:1(9Z)/16:1(11Z)) + Glycerol 3-phosphate => Cytidine monophosphate + Hydrogen Ion + PGP(14:1(9Z)/16:1(11Z)); catalysed by CDP-diacylglycerol--glycerol-3-phosphate 3-phosphatidyltransferase (PGS1); EC 2.7.8.5
8. Water + PGP(14:1(9Z)/16:1(11Z)) => PG(14:1(9Z)/16:1(11Z)) + Phosphate; catalysed by Phosphatidylglycerophosphatase GEP4, mitochondrial (GEP4); EC 3.1.3.27
9. PG(14:1(9Z)/16:1(11Z)) + CDP-DG(18:0/22:1(9Z)) => Cytidine monophosphate + Hydrogen Ion + CL(14:1(9Z)/16:1(11Z)/18:0/22:1(9Z)); catalysed by Cardiolipin synthase (CMP-forming) (CRD1); EC 2.7.8.41
10. CL(14:1(9Z)/16:1(11Z)/18:0/22:1(9Z)) => CL(14:1(9Z)/16:1(11Z)/18:0/22:1(9Z)) (the change is not specified)
11. CL(14:1(9Z)/16:1(11Z)/18:0/22:1(9Z)) => 1-MLCL(0:0/16:0/16:0/16:0); catalysed by lipase Cldp1 (CENPK1137D_3078)
12. 1-MLCL(0:0/16:0/16:0/16:0) => 2-MLCL(16:0/16:0/16:0/0:0)
13. 2-MLCL(16:0/16:0/16:0/0:0) => 2-MLCL(16:0/16:0/16:0/0:0) (the change is not specified)
14. 2-MLCL(16:0/16:0/16:0/0:0) => CL(14:1(9Z)/16:1(11Z)/18:0/22:1(9Z)); catalysed by transacylase Taz1p (CENPK1137D_1833)